Path2Models BMID000000142387: Alanine, aspartate and glutamate metabolism
Organism: Spirochaeta africana (strain ATCC 700263 / DSM 8902 / Z-7692)
24 reactions and 20 genes.
The model assigns no subsystems; reactions are grouped by the KEGG pathway of their KEGG reaction, so a group may be only a fragment of its pathway. Arrows are two-way because the pipeline did not curate directions.

reaction | equation | compartment | EC | gene rule | PMID
5-phosphoribosylamine:diphosphate phospho-alpha-D-ribosyltransferase (glutamate-amidating) | H2O + L-glutamine zwitterion + 5-phosphoribosyl diphosphate ⇌ diphosphate(3-) + 5-phosphonato-D-ribosylaminium(1-) + L-glutamate | intracellular | 2.4.2.14 | Spiaf_1953 | -
hydrogen-carbonate:L-glutamine amido-ligase (ADP-forming, carbamate-phosphorylating) | H2O + 2 ATP + L-glutamine zwitterion + bicarbonate ⇌ 2 H(+) + carbamoyl phosphate(2-) + 2 ADP + L-glutamate + phosphate | intracellular | 6.3.5.5 | Spiaf_1848 or Spiaf_1895 or Spiaf_1896 | -
L-Alanine:2-oxoglutarate aminotransferase | pyruvate + L-glutamate ⇌ 2-oxoglutarate + L-alanine zwitterion | intracellular | 2.6.1.2 | Spiaf_1925 | -
L-Glutamate:NADP+ oxidoreductase (transaminating) | H(+) + 2-oxoglutarate + L-glutamine zwitterion + NADPH ⇌ NADP(+) + 2 L-glutamate | intracellular | 1.4.1.13 | Spiaf_1889 or Spiaf_2825 or Spiaf_2158 | -
L-glutamate:NAD+ oxidoreductase (transaminating) | H(+) + NADH(2-) + 2-oxoglutarate + L-glutamine zwitterion ⇌ NAD(+) + 2 L-glutamate | intracellular | 1.4.1.14 | Spiaf_1889 or Spiaf_2825 or Spiaf_2158 | -
L-Glutamate:NADP+ oxidoreductase (deaminating) | H2O + NADP(+) + L-glutamate ⇌ H(+) + NH4(+) + 2-oxoglutarate + NADPH | intracellular | 1.4.1.13, 1.4.1.2, 1.4.1.3, 1.4.1.4 | Spiaf_2158 or Spiaf_1889 or Spiaf_2825 | -
L-glutamate:NAD+ oxidoreductase (deaminating) | H2O + NAD(+) + L-glutamate ⇌ H(+) + NADH(2-) + NH4(+) + 2-oxoglutarate | intracellular | 1.4.1.2, 1.4.1.3, 1.4.1.4 | Spiaf_2158 or Spiaf_1889 or Spiaf_2825 | -
L-Aspartate:2-oxoglutarate aminotransferase | oxaloacetate + L-glutamate ⇌ 2-oxoglutarate + L-aspartate(1-) | intracellular | 2.6.1.1 | Spiaf_1925 | -
IMP:L-aspartate ligase (GDP-forming) | H(+) + IMP(2-) + L-aspartate(1-) + GTP ⇌ 2 H(+) + GDP(2-) + N(6)-(1,2-dicarboxylatoethyl)-AMP(4-) + phosphate | intracellular | 6.3.4.4 | Spiaf_1609 | -
N6-(1,2-dicarboxyethyl)AMP AMP-lyase (fumarate-forming) | AMP + fumarate(2-) ⇌ N(6)-(1,2-dicarboxylatoethyl)-AMP(4-) | intracellular | 4.3.2.2 | Spiaf_1611 | -
L-aspartate:ammonia ligase (AMP-forming) | H(+) + diphosphate(3-) + AMP + L-asparagine zwitterion ⇌ NH4(+) + ATP + L-aspartate(1-) | intracellular | 6.3.1.1, 6.3.5.4 | Spiaf_1332 or Spiaf_0678 | -
L-Asparagine amidohydrolase | NH4(+) + L-aspartate(1-) ⇌ L-asparagine zwitterion + H2O | intracellular | 3.5.1.1, 3.5.1.38, 3.5.5.4 | Spiaf_0678 or Spiaf_1332 | -
L-aspartate:L-glutamine amido-ligase (AMP-forming) | H2O + ATP + L-glutamine zwitterion + L-aspartate(1-) ⇌ H(+) + diphosphate(3-) + AMP + L-asparagine zwitterion + L-glutamate | intracellular | 6.3.5.4 | Spiaf_0678 or Spiaf_1332 or Spiaf_1889 or Spiaf_2825 | -
L-Glutamate:ammonia ligase (ADP-forming) | H(+) + L-glutamine zwitterion + ADP + phosphate ⇌ NH4(+) + ATP + L-glutamate | intracellular | 6.3.1.2 | Spiaf_0307 or Spiaf_1199 | -
L-glutamine:D-fructose-6-phosphate isomerase (deaminating) | L-glutamine zwitterion + beta-D-fructofuranose 6-phosphate(2-) ⇌ 2-ammonio-2-deoxy-D-glucopyranose 6-phosphate(1-) + L-glutamate | intracellular | 2.6.1.16 | Spiaf_2543 or Spiaf_2568 | -
L-Glutamine amidohydrolase | H2O + L-glutamine zwitterion ⇌ NH4(+) + L-glutamate | intracellular | 1.4.1.13, 1.4.7.1, 3.5.1.2, 3.5.1.38, 4.3.3.6, 6.3.5.4, 6.3.5.5 | Spiaf_0307 or Spiaf_1199 | -
L-Aspartic acid:oxygen oxidoreductase (deaminating) | H2O + dioxygen + L-aspartate(1-) ⇌ NH4(+) + hydrogen peroxide + oxaloacetate | intracellular | 1.4.3.15, 1.4.3.16, 1.4.3.2 | Spiaf_2831 | -
L-Alanine:NAD+ oxidoreductase (deaminating) | H2O + L-alanine zwitterion + NAD(+) ⇌ H(+) + NADH(2-) + NH4(+) + pyruvate | intracellular | 1.4.1.1 | Spiaf_1925 | -
Succinate-semialdehyde:NAD+ oxidoreductase | 2 H(+) + NADH(2-) + succinate(2-) ⇌ 4-oxobutanoate + H2O + NAD(+) | intracellular | 1.2.1.16, 1.2.1.24 | Spiaf_0177 | -
Succinate-semialdehyde:NADP+ oxidoreductase | 2 H(+) + succinate(2-) + NADPH ⇌ 4-oxobutanoate + H2O + NADP(+) | intracellular | 1.2.1.16, 1.2.1.79 | Spiaf_0177 | -
L-Alanine:glyoxylate aminotransferase | pyruvate + glycine ⇌ L-alanine zwitterion + glyoxylate | intracellular | 2.6.1.44 | Spiaf_1925 | -
L-alanine:oxaloacetate aminotransferase | pyruvate + L-aspartate(1-) ⇌ L-alanine zwitterion + oxaloacetate | intracellular | 2.6.1.12 | Spiaf_1925 | -
L-Citrulline:L-aspartate ligase (AMP-forming) | H(+) + diphosphate(3-) + AMP + (N(omega)-L-arginino)succinate(1-) ⇌ L-citrulline zwitterion + ATP + L-aspartate(1-) | intracellular | 6.3.4.5 | Spiaf_0191 | -
2-(Nomega-L-arginino)succinate arginine-lyase (fumarate-forming) | L-argininium(1+) + fumarate(2-) ⇌ (N(omega)-L-arginino)succinate(1-) | intracellular | 4.3.2.1 | Spiaf_2010 | -

Genes: Spiaf_1953, Spiaf_1611, Spiaf_1609, Spiaf_1848, Spiaf_1895, Spiaf_1896, Spiaf_1332, Spiaf_0678, Spiaf_2831, Spiaf_0191, Spiaf_2010, Spiaf_1925, Spiaf_0177, Spiaf_1889, Spiaf_2825, Spiaf_2158, Spiaf_0307, Spiaf_1199, Spiaf_2543, Spiaf_2568